EMBL GEMs Xanthomonas massiliensis SN8: Oxidative Phosphorylation
Organism: Xanthomonas massiliensis SN8
13 reactions and 21 genes.
The model file names no subsystems; reactions are grouped by the subsystem or pathway that their identifiers have in BiGG, VMH, KEGG or MetaCyc, so a group may be only a fragment of its pathway.

1. Cytochrome oxidase bo3 (ubiquinol-8: 2.5 protons) (CYTBO3)
   2.5 H+ [cytosol] + 0.5 O2 [cytosol] + Ubiquinol-8 [cytosol] => H2O [cytosol] + Ubiquinone-8 [cytosol] + 2.5 H+ [extracellular space]
   Genes: WP_066097427.1 and WP_066097428.1 and WP_066097429.1 and WP_066097430.1

2. Cytochrome oxidase bo3 (ubiquinol-8: 4 protons) (periplasm) (CYTBO3_4pp)
   4 H+ [cytosol] + 0.5 O2 [cytosol] + Ubiquinol-8 [cytosol] => H2O [cytosol] + Ubiquinone-8 [cytosol] + 4 H+ [periplasm]
   Genes: WP_066097427.1 and WP_066097428.1 and WP_066097429.1 and WP_066097430.1

3. Glucose dehydrogenase (ubiquinone-8 as acceptor) (GLCDe)
   Ubiquinone-8 [cytosol] + D-Glucose [extracellular space] + H2O [extracellular space] => Ubiquinol-8 [cytosol] + D-Gluconate [extracellular space] + H+ [extracellular space]
   Genes: WP_066091681.1

4. Glucose dehydrogenase (ubiquinone-8 as acceptor) (periplasm) (GLCDpp)
   Ubiquinone-8 [cytosol] + D-Glucose [periplasm] + H2O [periplasm] => Ubiquinol-8 [cytosol] + D-Gluconate [periplasm] + H+ [periplasm]
   Genes: WP_066091681.1 or WP_066092908.1

5. D-lactate dehydrogenase (LDH_D2)
   D-Lactate + Ubiquinone-8 => Pyruvate + Ubiquinol-8  (cytosol)
   Genes: WP_066098646.1

6. Pyruvate oxidase (POX)
   H2O + Pyruvate + Ubiquinone-8 => Acetate + CO2 + Ubiquinol-8  (cytosol)
   Genes: WP_066094361.1

7. L-Lactate dehydrogenase (ubiquinone) (L_LACD2), EC 1.1.2.3
   L-Lactate + Ubiquinone-8 => Pyruvate + Ubiquinol-8  (cytosol)
   Genes: WP_066098643.1

8. L-Lactate dehydrogenase (menaquinone) (L_LACD3), EC 1.1.2.3
   L-Lactate + Menaquinone 8 => Menaquinol 8 + Pyruvate  (cytosol)
   Genes: WP_066098643.1

9. NADH dehydrogenase (menaquinone-8 & 0 protons) (NADH10)
   H+ + Menaquinone 8 + NADH => Menaquinol 8 + NAD+  (cytosol)
   Genes: WP_066097705.1

10. NADPH Quinone Reductase (Ubiquinone-8) (NADPHQR2)
   H+ + NADPH + Ubiquinone-8 => NADP+ + Ubiquinol-8  (cytosol)
   Genes: WP_066097119.1

11. NADPH Quinone Reductase (Menaquinone-8) (NADPHQR3)
   H+ + Menaquinone 8 + NADPH => Menaquinol 8 + NADP+  (cytosol)
   Genes: WP_066097705.1

12. NAD transhydrogenase (NADTRHD), EC 1.6.1.3
   NAD+ + NADPH => NADH + NADP+  (cytosol)
   Genes: WP_066098029.1 and WP_066098032.1 and WP_066098035.1

13. Thioredoxin reductase (NADPH) (TRDR), EC 1.8.1.9
   H+ + NADPH + Oxidized thioredoxin => NADP+ + Reduced thioredoxin  (cytosol)
   Genes: WP_066091613.1 or WP_066095141.1 or WP_066095560.1 or WP_066097738.1 or WP_066098229.1 or WP_078059548.1 or (WP_066091613.1 and WP_066095560.1) or (WP_066092365.1 and WP_066095560.1)